# Cardiolipin Biosynthesis CL(8:0/a-17:0/i-21:0/i-22:0) (SMP0366014)

Organism: Homo sapiens
Category: Metabolite Pathway / Metabolic

## Reactions among these elements
1. Dihydroxyacetone phosphate + NADH => Glycerol 3-phosphate + NAD; catalyst: Glycerol-3-phosphate dehydrogenase [NAD(+)], cytoplasmic (GPD1)
2. Octanoyl-CoA + Glycerol 3-phosphate => Coenzyme A + LysoPA(8:0/0:0); catalyst: Glycerol-3-phosphate acyltransferase (GPAM)
3. LysoPA(8:0/0:0) + Anteisoheptadecanoyl-CoA => Coenzyme A + PA(8:0/a-17:0); catalyst: 1-Acyl-sn-glycerol-3-phosphate acyltransferase epsilon

## Proteins
Glycerol-3-phosphate dehydrogenase [NAD(+)], cytoplasmic (GPD1, P21695); 1-Acyl-sn-glycerol-3-phosphate acyltransferase epsilon (AGPAT5, Q9NUQ2); Phosphatidate cytidylyltransferase 2 (CDS2, O95674); CDP-diacylglycerol--glycerol-3-phosphate 3-phosphatidyltransferase, mitochondrial (PGS1, Q32NB8); Phosphatidylglycerophosphatase and protein-tyrosine phosphatase 1 (PTPMT1, Q8WUK0); Cardiolipin synthase (CRLS1, Q9UJA2); Glycerol-3-phosphate acyltransferase

## Genes in the diagram
GPAM

## Metabolites
Anteisoheptadecanoyl-CoA; CDP-DG(i-21:0/i-22:0); Coenzyme A; Cytidine monophosphate; Cytidine triphosphate; Dihydroxyacetone phosphate; Glycerol 3-phosphate; Hydrogen Ion; LysoPA(8:0/0:0); NAD; NADH; Octanoyl-CoA; PA(8:0/a-17:0); PG(16:0/16:0); Phosphate; Pyrophosphate; Water

## Description
Cardiolipin (CL) is an important component of the inner mitochondrial membrane where it constitutes about 20% of the total lipid composition. It is essential for the optimal function of numerous enzymes that are involved in mitochondrial energy metabolism (Wikipedia). Cardiolipin biosynthesis occurs mainly in the mitochondria, but there also exists an alternative synthesis route for CDP-diacylglycerol that takes place in the endoplasmic reticulum. This second route may supplement this pathway. All membrane-localized enzymes are coloured dark green in the image. First, dihydroxyacetone phosphate (or glycerone phosphate) from glycolysis is used by the cytosolic enzyme glycerol-3-phosphate dehydrogenase [NAD(+)] to synthesize sn-glycerol 3-phosphate. Second, the mitochondrial outer membrane enzyme glycerol-3-phosphate acyltransferase esterifies an acyl-group to the sn-1 position of sn-glycerol 3-phosphate to form 1-acyl-sn-glycerol 3-phosphate (lysophosphatidic acid or LPA). Third, the enzyme 1-acyl-sn-glycerol-3-phosphate acyltransferase converts LPA into phosphatidic acid (PA or 1,2-diacyl-sn-glycerol 3-phosphate) by esterifying an acyl-group to the sn-2 position of the glycerol backbone. PA is then transferred to the inner mitochondrial membrane to continue cardiolipin synthesis. Fourth, magnesium-dependent phosphatidate cytidylyltransferase catalyzes the conversion of PA into CDP-diacylglycerol. Fifth, CDP-diacylglycerol--glycerol-3-phosphate 3-phosphatidyltransferase synthesizes phosphatidylglycerophosphate (PGP). Sixth, phosphatidylglycerophosphatase and protein-tyrosine phosphatase dephosphorylates PGP to form phosphatidylglycerol (PG). Last, cardiolipin synthase catalyzes the synthesis of cardiolipin by transferring a phosphatidyl group from a second CDP-diacylglycerol to PG. It requires a divalent metal cation cofactor.

## References
PMID 16678169, PMID 21173190, PMID 22409430, PMID 18238778, PMID 24549054, PMID 7772607, PMID 14702039, PMID 17974005